AGORA2 Salmonella enterica subsp enterica serovar Newport str CVM 21554: Histidine metabolism
Organism: Salmonella enterica subsp enterica serovar Newport str CVM 21554
17 reactions and 11 genes.

1. ATP phosphoribosyltransferase, EC 2.4.2.17
   ATP + 5-Phospho-alpha-D-ribose 1-diphosphate -> Diphosphate + 1-(5-Phosphoribosyl)-ATP  (cytosol)
   Genes: 858308.3.2227_1.peg

2. phosphoribosyl-ATP pyrophosphatase, EC 3.6.1.31
   H2O + 1-(5-Phosphoribosyl)-ATP -> H+ + Diphosphate + 1-(5-Phosphoribosyl)-AMP  (cytosol)
   Genes: 858308.3.2234_5_4.peg

3. phosphoribosyl-AMP cyclohydrolase, EC 3.5.4.19
   H2O + 1-(5-Phosphoribosyl)-AMP -> 1-(5-Phosphoribosyl)-5-[(5-phosphoribosylamino)methylideneamino]imidazole-4-carboxamide  (cytosol)
   Genes: 858308.3.2234_5_4.peg

4. 1-(5-phosphoribosyl)-5-[(5-phosphoribosylamino)methylideneamino)imidazole-4-carboxamide isomerase, EC 5.3.1.16
   1-(5-Phosphoribosyl)-5-[(5-phosphoribosylamino)methylideneamino]imidazole-4-carboxamide <-> 5-[(5-phospho-1-deoxyribulos-1-ylamino)methylideneamino]-1-(5-phosphoribosyl)imidazole-4-carboxamide  (cytosol)
   Genes: 858308.3.2232_6.peg

5. Imidazole-glycerol-3-phosphate synthase, EC 2.4.2.-
   L-glutamine + 5-[(5-phospho-1-deoxyribulos-1-ylamino)methylideneamino]-1-(5-phosphoribosyl)imidazole-4-carboxamide -> 5-Amino-1-(5-Phospho-D-ribosyl)imidazole-4-carboxamide + D-erythro-1-(Imidazol-4-yl)glycerol 3-phosphate + L-glutamate + H+  (cytosol)
   Genes: 858308.3.2231_7.peg

6. imidazoleglycerol-phosphate dehydratase, EC 4.2.1.19
   D-erythro-1-(Imidazol-4-yl)glycerol 3-phosphate -> H2O + 3-(Imidazol-4-yl)-2-oxopropyl phosphate  (cytosol)
   Genes: 858308.3.2230_11_8.peg

7. Histidinol-phosphate aminotransferase (EC 2.6.1.9)
   2-Oxoglutarate + L-Histidinol phosphate <-> L-glutamate + 3-(Imidazol-4-yl)-2-oxopropyl phosphate  (cytosol)
   Genes: 858308.3.2229_9.peg

8. histidinol-phosphatase, EC 3.1.3.15
   H2O + L-Histidinol phosphate -> L-Histidinol + phosphate  (cytosol)
   Genes: 858308.3.2230_11_8.peg

9. histidinol dehydrogenase, EC 1.1.1.23
   H2O + L-Histidinol + 2 NAD+ -> 3 H+ + L-histidine + 2 NADH  (cytosol)
   Genes: 858308.3.2228_15.peg

10. Histidase, EC 4.3.1.3
   L-histidine -> Ammonium + Urocanate  (cytosol)

11. Urocanase, EC 4.2.1.49
   H2O + Urocanate -> 4-Imidazolone-5-propanoate  (cytosol)
   Genes: SEEN554_09350

12. Imidazolonepropionase, EC 3.5.2.7
   4-Imidazolone-5-propanoate + H2O -> N-Formimidoyl-L-glutamate + H+  (cytosol)

13. formimidoylglutamase, EC 3.5.3.8
   N-Formimidoyl-L-glutamate + H2O + H+ -> Formamide + L-glutamate  (cytosol)

14. L-histidinol:NAD+ oxidoreductase
   L-Histidinol + NAD+ <-> H+ + L-Histidinal + NADH  (cytosol)
   Genes: SEEN554_02725

15. L-histidinal:NAD+ oxidoreductase
   H2O + L-Histidinal + NAD+ -> 2 H+ + L-histidine + NADH  (cytosol)
   Genes: SEEN554_02725

16. Imidazole Acetaldeyde Dehydrogenase, EC 1.2.1.3
   H2O + imidazole-4-acetaldehyde + NAD+ -> 2 H+ + imidazol-4-ylacetate + NADH  (cytosol)
   Genes: SEEN554_20605

17. iad[c] amidohydrolase, EC 3.5.1.4
   H2O + Indole-3-acetamide -> indole-3-acetate + Ammonium  (cytosol)
   Genes: SEEN554_11790

Genes: 858308.3.2227_1.peg, 858308.3.2228_15.peg, SEEN554_02725, 858308.3.2230_11_8.peg, 858308.3.2229_9.peg, 858308.3.2231_7.peg, SEEN554_20605, SEEN554_11790, 858308.3.2234_5_4.peg, 858308.3.2232_6.peg, SEEN554_09350